Glycerolipid metabolism in an organism or community that the file does not name
Subsystem of SRR9222439.asm1 (Gibbons-Lab/2021_microbiome_course_data), a genome-scale metabolic model of an organism or community that the file does not name. It holds 3 reactions and 5 genes.
The model file names no subsystems; reactions are grouped by the subsystem or pathway that their identifiers have in BiGG, VMH, KEGG or MetaCyc, so a group may be only a fragment of its pathway.

1. Alcohol dehydrogenase  glycerol  NADP (ALCD19y), EC 1.1.1.2, 1.1.1.21, 1.1.1.372, 1.1.1.72
   D-Glyceraldehyde + H+ + NADPH <-> Glycerol + NADP+  (cytosol)
   Genes: k141_67_92 or k141_76_540

2. Dihydroxyacetone kinase (DHAK), EC 2.7.1.29
   ATP + Dihydroxyacetone -> ADP + Dihydroxyacetone phosphate + H+  (cytosol)
   Genes: k141_81_66 or k141_81_67

3. D-Glyceraldehyde dehydrogenase (GLYALDDr), EC 1.2.1.3
   D-Glyceraldehyde + H2O + NAD+ -> (R)-Glycerate + 2 H+ + NADH  (cytosol)
   Genes: k141_17_30